PHAs Metabolism in Halomonas
Subsystem of HalomonasModelFBC (EnuhBlaise/Halomonas-elongata-Genome-Scale-Model), a genome-scale metabolic model of Halomonas. It holds 24 reactions and 2 genes.
The model file names no subsystems; reactions are grouped by the subsystem or pathway that their identifiers have in BiGG, VMH, KEGG or MetaCyc, so a group may be only a fragment of its pathway.

1. 3 Hydroxyacyl ACPCoA Transacylase (3HAACOAT100)
   (R)-3-Hydroxydecanoyl-[acyl-carrier protein] + Coenzyme A <-> Acyl carrier protein + (R)-Hydroxydecanoyl-CoA  (cytosol)

2. 3 Hydroxyacyl ACPCoA Transacylase (3HAACOAT120)
   (R)-3-Hydroxydodecanoyl-[acyl-carrier protein] + Coenzyme A <-> Acyl carrier protein + (R)-3-Hydroxydodecanoyl-CoA  (cytosol)

3. 3 Hydroxyacyl ACPCoA Transacylase (3HAACOAT140)
   (R)-3-Hydroxytetradecanoyl-[acyl-carrier protein] + Coenzyme A <-> Acyl carrier protein + (R)-3-hydroxytetradecanoyl-coa  (cytosol)

4. 3 Hydroxyacyl ACPCoA Transacylase (3HAACOAT60)
   (R)-3-Hydroxyhexanoyl-[acyl-carrier protein] + Coenzyme A <-> Acyl carrier protein + (R)-Hydroxyhexanoyl-CoA  (cytosol)

5. 3 Hydroxyacyl ACPCoA Transacylase (3HAACOAT80)
   (R)-3-Hydroxyoctanoyl-[acyl-carrier protein] + Coenzyme A <-> Acyl carrier protein + (R)-Hydroxyoctanoyl-CoA  (cytosol)

6. PHAPC80
   (R)-Hydroxyoctanoyl-CoA + Medium-chain length Polyhydroxyalkanoate growing. -> Coenzyme A + C8:0-Medium-chain length Polyhydroxyalkanoate.  (cytosol)
   Genes: fig_2745_489_peg_2301

7. DPHAPC80
   Coenzyme A + C8:0-Medium-chain length Polyhydroxyalkanoate. -> (R)-Hydroxyoctanoyl-CoA + Medium-chain length Polyhydroxyalkanoate growing.  (cytosol)

8. 3R  3 Hydroxyacyl CoANADP oxidoreductase (RHACOAR80), EC 1.1.1.36
   3-Oxooctanoyl-CoA + H+ + Nicotinamide adenine dinucleotide phosphate - reduced <-> Nicotinamide adenine dinucleotide phosphate + (R)-Hydroxyoctanoyl-CoA  (cytosol)
   Genes: fig_2745_489_peg_3381

9. PHAPC100
   (R)-Hydroxydecanoyl-CoA + Medium-chain length Polyhydroxyalkanoate growing. -> Coenzyme A + C10:0-Medium-chain length Polyhydroxyalkanoate.  (cytosol)
   Genes: fig_2745_489_peg_2301

10. DPHAPC100
   Coenzyme A + C10:0-Medium-chain length Polyhydroxyalkanoate. -> (R)-Hydroxydecanoyl-CoA + Medium-chain length Polyhydroxyalkanoate growing.  (cytosol)

11. 3R  3 Hydroxyacyl CoANADP oxidoreductase (RHACOAR100), EC 1.1.1.36
   3-Oxodecanoyl-CoA + H+ + Nicotinamide adenine dinucleotide phosphate - reduced <-> Nicotinamide adenine dinucleotide phosphate + (R)-Hydroxydecanoyl-CoA  (cytosol)
   Genes: fig_2745_489_peg_3381

12. PHAPC120
   (R)-3-Hydroxydodecanoyl-CoA + Medium-chain length Polyhydroxyalkanoate growing. -> Coenzyme A + C12:0-Medium-chain length Polyhydroxyalkanoate.  (cytosol)
   Genes: fig_2745_489_peg_2301

13. DPHAPC120
   Coenzyme A + C12:0-Medium-chain length Polyhydroxyalkanoate. -> (R)-3-Hydroxydodecanoyl-CoA + Medium-chain length Polyhydroxyalkanoate growing.  (cytosol)

14. R  Hydroxyacyl CoANADP oxidoreductase (RHACOAR120)
   3-Oxododecanoyl-CoA + H+ + Nicotinamide adenine dinucleotide phosphate - reduced <-> Nicotinamide adenine dinucleotide phosphate + (R)-3-Hydroxydodecanoyl-CoA  (cytosol)
   Genes: fig_2745_489_peg_3381

15. PHAPC121
   (R)-Hydroxydodecanoyl-5-en-CoA + Medium-chain length Polyhydroxyalkanoate growing. -> Coenzyme A + C12:1-Medium-chain length Polyhydroxyalkanoate.  (cytosol)
   Genes: fig_2745_489_peg_2301

16. DPHAPC121
   Coenzyme A + C12:1-Medium-chain length Polyhydroxyalkanoate. -> (R)-Hydroxydodecanoyl-5-en-CoA + Medium-chain length Polyhydroxyalkanoate growing.  (cytosol)

17. PHAPC140
   (R)-3-hydroxytetradecanoyl-coa + Medium-chain length Polyhydroxyalkanoate growing. -> Coenzyme A + C14:0-Medium-chain length Polyhydroxyalkanoate.  (cytosol)
   Genes: fig_2745_489_peg_2301

18. DPHAPC140
   Coenzyme A + C14:0-Medium-chain length Polyhydroxyalkanoate. -> (R)-3-hydroxytetradecanoyl-coa + Medium-chain length Polyhydroxyalkanoate growing.  (cytosol)

19. 3R  3 Hydroxyacyl CoANADP oxidoreductase (RHACOAR140), EC 1.1.1.36
   3-Oxotetradecanoyl-CoA + H+ + Nicotinamide adenine dinucleotide phosphate - reduced <-> Nicotinamide adenine dinucleotide phosphate + (R)-3-hydroxytetradecanoyl-coa  (cytosol)
   Genes: fig_2745_489_peg_3381

20. PHAPC141
   (R)-3-hydroxy-cis-myristol-7-eoyl-CoA + Medium-chain length Polyhydroxyalkanoate growing. -> Coenzyme A + C14:1-Medium-chain length Polyhydroxyalkanoate.  (cytosol)
   Genes: fig_2745_489_peg_2301

21. DPHAPC141
   Coenzyme A + C14:1-Medium-chain length Polyhydroxyalkanoate. -> (R)-3-hydroxy-cis-myristol-7-eoyl-CoA + Medium-chain length Polyhydroxyalkanoate growing.  (cytosol)

22. PHAPC60
   (R)-Hydroxyhexanoyl-CoA + Medium-chain length Polyhydroxyalkanoate growing. -> Coenzyme A + C6:0-Medium-chain length Polyhydroxyalkanoate  (cytosol)
   Genes: fig_2745_489_peg_2301

23. DPHAPC60
   Coenzyme A + C6:0-Medium-chain length Polyhydroxyalkanoate -> (R)-Hydroxyhexanoyl-CoA + Medium-chain length Polyhydroxyalkanoate growing.  (cytosol)

24. 3R  3 Hydroxyacyl CoANADP oxidoreductase (RHACOAR60), EC 1.1.1.36
   3-Oxohexanoyl-CoA + H+ + Nicotinamide adenine dinucleotide phosphate - reduced <-> Nicotinamide adenine dinucleotide phosphate + (R)-Hydroxyhexanoyl-CoA  (cytosol)
   Genes: fig_2745_489_peg_3381

Genes: fig_2745_489_peg_2301, fig_2745_489_peg_3381